Carotenoid biosynthesis - Bradyrhizobium sp. ORS 278
KEGG pathway bra00906
Organism: Bradyrhizobium sp. ORS 278 (Prokaryotes > Bacteria > Alphaproteobacteria > Bradyrhizobium)
The steps and any description are KEGG's general ones. This genome's genes are matched to them by orthology.
Class: Metabolism > Metabolism of terpenoids and polyketides

Lycopene biosynthesis, geranylgeranyl-PP => lycopene (module M00097, complete in this genome):
(1) Geranylgeranyl diphosphate => Prephytoene diphosphate. 2 Geranylgeranyl diphosphate <=> Diphosphate + Prephytoene diphosphate (R02065, EC 2.5.1.32). Catalysed by 15-cis-phytoene synthase: crtB (BRADO1611), BRADO4032, crtB (BRADO6506).
(2) Prephytoene diphosphate => 15-cis-Phytoene. Prephytoene diphosphate <=> Diphosphate + 15-cis-Phytoene (R04218, EC 2.5.1.32). Catalysed by 15-cis-phytoene synthase: crtB, BRADO4032.
(3) 15-cis-Phytoene => 15,9'-dicis-Phytofluene. Reaction R09653. No gene is listed for this step.
(4) 15,9'-dicis-Phytofluene => 9,15,9'-tricis-zeta-Carotene. Reaction R09654. No gene is listed for this step.
(5) 9,15,9'-tricis-zeta-Carotene => 9,9'-dicis-zeta-Carotene. Reaction R09655. No gene is listed for this step.
(6) 9,9'-dicis-zeta-Carotene => 7,9,9'-tricis-Neurosporene. Reaction R09656. No gene is listed for this step.
(7) 7,9,9'-tricis-Neurosporene => 7,9,7',9'-tetracis-Lycopene. Reaction R09658. No gene is listed for this step.
(8) 7,9,7',9'-tetracis-Lycopene => Lycopene. Reaction R07512. No gene is listed for this step.
(9) From the product of step 2: 15-cis-Phytoene => all-trans-Phytofluene. 15-cis-Phytoene + Acceptor <=> all-trans-Phytofluene + Reduced acceptor (R09692, EC 1.3.99.28, 1.3.99.29, 1.3.99.31). Catalysed by phytoene desaturase: crtI (BRADO1610), crtI (BRADO6507).
(10) all-trans-Phytofluene => all-trans-zeta-Carotene. all-trans-Phytofluene + Acceptor <=> all-trans-zeta-Carotene + Reduced acceptor (R04787, EC 1.3.99.28, 1.3.99.29, 1.3.99.31). Catalysed by phytoene desaturase: crtI.
(11) all-trans-zeta-Carotene => all-trans-Neurosporene. all-trans-zeta-Carotene + Reduced acceptor + Oxygen <=> all-trans-Neurosporene + 2 H2O + Acceptor (R04798, EC 1.3.99.26, 1.3.99.28, 1.3.99.31). Catalysed by phytoene desaturase: crtI.
(12) all-trans-Neurosporene => Lycopene. all-trans-Neurosporene + Reduced acceptor + Oxygen <=> Lycopene + Acceptor + 2 H2O (R04800, EC 1.3.99.26, 1.3.99.31). Catalysed by phytoene desaturase: crtI.

Spirilloxanthin biosynthesis, bacteria, lycopene => spirilloxanthin (module M01039, complete in this genome):
(1) Lycopene => 1-Hydroxy-1,2-dihydrolycopene. Lycopene + H2O <=> 1-Hydroxy-1,2-dihydrolycopene (R07519, EC 4.2.1.131). Catalysed by carotenoid 1,2-hydratase: crtC (BRADO1613).
(2) 1-Hydroxy-1,2-dihydrolycopene => 3,4-Dehydrorhodopin. 1-Hydroxy-1,2-dihydrolycopene + Acceptor <=> 3,4-Dehydrorhodopin + Reduced acceptor (R07520, EC 1.3.99.27). Catalysed by 1-hydroxycarotenoid 3,4-desaturase: crtD (BRADO1614).
(3) 3,4-Dehydrorhodopin => Anhydrorhodovibrin. 3,4-Dehydrorhodopin + S-Adenosyl-L-methionine <=> Anhydrorhodovibrin + S-Adenosyl-L-homocysteine (R07521, EC 2.1.1.210). Catalysed by demethylspheroidene O-methyltransferase: crtF (BRADO1616).
(4) Anhydrorhodovibrin => Rhodovibrin. Anhydrorhodovibrin + H2O <=> Rhodovibrin (R07522, EC 4.2.1.131). Catalysed by carotenoid 1,2-hydratase: crtC.
(5) Rhodovibrin <=> Hydroxyspirilloxanthin (R07523, EC 1.3.99.27). Catalysed by 1-hydroxycarotenoid 3,4-desaturase: crtD.
(6) Hydroxyspirilloxanthin => Spirilloxanthin. Hydroxyspirilloxanthin + S-Adenosyl-L-methionine <=> Spirilloxanthin + S-Adenosyl-L-homocysteine (R07524, EC 2.1.1.210). Catalysed by demethylspheroidene O-methyltransferase: crtF.

Okenone biosynthesis, bacteria, lycopene => okenone (module M01043, partly present):
(1) Lycopene <=> gamma-Carotene (R05341, EC 5.5.1.19). Catalysed by lycopene beta-cyclase: crtY (BRADO6508).
(2) gamma-Carotene => 1'-Hydroxy-gamma-carotene. gamma-Carotene + H2O <=> 1'-Hydroxy-gamma-carotene (R07516, EC 4.2.1.131). Catalysed by carotenoid 1,2-hydratase: crtC.
(3) 1'-Hydroxy-gamma-carotene => 1'-Hydroxy-1',2'-dihydro-beta,psi-caroten-4'-one. Reaction R12752. No gene is listed for this step.
(4) 1'-Hydroxy-1',2'-dihydro-beta,psi-caroten-4'-one => Thiothece-474. 1'-Hydroxy-1',2'-dihydro-beta,psi-caroten-4'-one + S-Adenosyl-L-methionine <=> Thiothece-474 + S-Adenosyl-L-homocysteine (R12753, EC 2.1.1.210). Catalysed by demethylspheroidene O-methyltransferase: crtF.
(5) Thiothece-474 => Okenone. Reaction R07849. No gene is listed for this step.

Further reactions:
  delta-Carotene <=> alpha-Carotene (R06962, EC 5.5.1.19). Catalysed by lycopene beta-cyclase: crtY.
  beta-Carotene => Echinenone. beta-Carotene + 2 Reduced acceptor + 2 Oxygen <=> Echinenone + 2 Acceptor + 3 H2O (R05345, EC 1.14.99.63). Catalysed by beta-carotene/zeaxanthin 4-ketolase: crtW (BRADO6505).
  Echinenone => Canthaxanthin. Echinenone + 2 Reduced acceptor + 2 Oxygen <=> Canthaxanthin + 2 Acceptor + 3 H2O (R07563, EC 1.14.99.63). Catalysed by beta-carotene/zeaxanthin 4-ketolase: crtW.
  gamma-Carotene <=> beta-Carotene (R03824, EC 5.5.1.19). Catalysed by lycopene beta-cyclase: crtY.
  Prephytoene diphosphate => 15-cis-Phytoene. Prephytoene diphosphate <=> all-trans-Phytoene + Diphosphate (R07270, EC 2.5.1.32). Catalysed by 15-cis-phytoene synthase: crtB, BRADO4032.
  all-trans-Neurosporene <=> beta-Zeacarotene (R04801, EC 5.5.1.19). Catalysed by lycopene beta-cyclase: crtY.
  beta-Zeacarotene <=> 7,8-Dihydro-beta-carotene (R07856, EC 5.5.1.19). Catalysed by lycopene beta-cyclase: crtY.
  all-trans-Neurosporene => Chloroxanthin. all-trans-Neurosporene + H2O <=> Chloroxanthin (R07532, EC 4.2.1.131). Catalysed by carotenoid 1,2-hydratase: crtC.
  Chloroxanthin => 3,4-Dihydrospheroidene. Chloroxanthin + S-Adenosyl-L-methionine <=> 3,4-Dihydrospheroidene + S-Adenosyl-L-homocysteine (R07533, EC 2.1.1.210). Catalysed by demethylspheroidene O-methyltransferase: crtF.
  Chloroxanthin <=> Demethylspheroidene (R07534, EC 1.3.99.27). Catalysed by 1-hydroxycarotenoid 3,4-desaturase: crtD.
  Demethylspheroidene => Spheroidene. Demethylspheroidene + S-Adenosyl-L-methionine <=> Spheroidene + S-Adenosyl-L-homocysteine (R07535, EC 2.1.1.210). Catalysed by demethylspheroidene O-methyltransferase: crtF.
  Spheroidene => Hydroxyspheroidene. Spheroidene + H2O <=> Hydroxyspheroidene (R07536, EC 4.2.1.131). Catalysed by carotenoid 1,2-hydratase: crtC.
  Spheroidenone => Hydroxyspheroidenone. Spheroidenone + H2O <=> Hydroxyspheroidenone (R07539, EC 4.2.1.131). Catalysed by carotenoid 1,2-hydratase: crtC.
  1-Hydroxy-1,2-dihydrolycopene => 3,4-Dihydroanhydrorhodovibrin. 1-Hydroxy-1,2-dihydrolycopene + S-Adenosyl-L-methionine <=> 3,4-Dihydroanhydrorhodovibrin + S-Adenosyl-L-homocysteine (R07527, EC 2.1.1.210). Catalysed by demethylspheroidene O-methyltransferase: crtF.
  3,4-Dihydroanhydrorhodovibrin => 3',4'-Dihydrorhodovibrin. 3,4-Dihydroanhydrorhodovibrin + H2O <=> 3',4'-Dihydrorhodovibrin (R07528, EC 4.2.1.131). Catalysed by carotenoid 1,2-hydratase: crtC.
  3',4'-Dihydrorhodovibrin => 3,4,3',4'-Tetrahydrospirilloxanthin. 3',4'-Dihydrorhodovibrin + S-Adenosyl-L-methionine <=> 3,4,3',4'-Tetrahydrospirilloxanthin + S-Adenosyl-L-homocysteine (R07529, EC 2.1.1.210). Catalysed by demethylspheroidene O-methyltransferase: crtF.
  Chlorobactene => Hydroxychlorobactene. Chlorobactene + H2O <=> Hydroxychlorobactene (R07543, EC 4.2.1.131). Catalysed by carotenoid 1,2-hydratase: crtC.
  (3R,2'S)-Myxol 2'-alpha-L-fucoside => (3S,2'S)-4-Ketomyxol 2'-alpha-L-fucoside. (3R,2'S)-Myxol 2'-alpha-L-fucoside + 2 Reduced acceptor + 2 Oxygen <=> (3S,2'S)-4-Ketomyxol 2'-alpha-L-fucoside + 2 Acceptor + 3 H2O (R07557, EC 1.14.99.64). Catalysed by beta-carotene/zeaxanthin 4-ketolase: crtW.
  1'-Hydroxy-gamma-carotene <=> 1'-Hydroxytorulene (R07517, EC 1.14.99.-). Catalysed by 1-hydroxycarotenoid 3,4-desaturase: crtD.
  3'-Hydroxyechinenone => Phoenicoxanthin. 3'-Hydroxyechinenone + 2 Reduced acceptor + 2 Oxygen <=> Phoenicoxanthin + 2 Acceptor + 3 H2O (R07566, EC 1.14.99.64). Catalysed by beta-carotene/zeaxanthin 4-ketolase: crtW.
  Adonixanthin => Astaxanthin. Adonixanthin + 2 Reduced acceptor + 2 Oxygen <=> Astaxanthin + 2 Acceptor + 3 H2O (R07573, EC 1.14.99.64). Catalysed by beta-carotene/zeaxanthin 4-ketolase: crtW.
  3-Hydroxyechinenone => Phoenicoxanthin. 3-Hydroxyechinenone + 2 Reduced acceptor + 2 Oxygen <=> Phoenicoxanthin + 2 Acceptor + 3 H2O (R07567, EC 1.14.99.63). Catalysed by beta-carotene/zeaxanthin 4-ketolase: crtW.
  Zeaxanthin => Adonixanthin. Zeaxanthin + 2 Reduced acceptor + 2 Oxygen <=> Adonixanthin + 2 Acceptor + 3 H2O (R07571, EC 1.14.99.64). Catalysed by beta-carotene/zeaxanthin 4-ketolase: crtW.
  beta-Cryptoxanthin => 3'-Hydroxyechinenone. beta-Cryptoxanthin + 2 Reduced acceptor + 2 Oxygen <=> 3'-Hydroxyechinenone + 2 Acceptor + 3 H2O (R07564, EC 1.14.99.63). Catalysed by beta-carotene/zeaxanthin 4-ketolase: crtW.
  beta-Cryptoxanthin => 3-Hydroxyechinenone. beta-Cryptoxanthin + 2 Reduced acceptor + 2 Oxygen <=> 3-Hydroxyechinenone + 2 Acceptor + 3 H2O (R07565, EC 1.14.99.64). Catalysed by beta-carotene/zeaxanthin 4-ketolase: crtW.

Modules complete in this genome:
  Lycopene biosynthesis, geranylgeranyl-PP => lycopene (M00097)
  Spirilloxanthin biosynthesis, bacteria, lycopene => spirilloxanthin (M01039)
